One subsystem of AGORA2 Escherichia coli P0299438 2, a genome-scale metabolic model of Escherichia coli P0299438 2, version 2.01: 24 reactions and 19 genes.

reaction | equation | compartment | EC | gene rule | PMID
4-amino-4-deoxychorismate synthase | chorismate + L-glutamine -> 4-amino-4-deoxychorismate + L-glutamate | cytosol | 2.6.1.85 | 1116152.3.1653_22.peg or 1116152.3.3451_21.peg | -
4-aminobenzoate synthase | 4-amino-4-deoxychorismate -> 4-Aminobenzoate + H+ + Pyruvate | cytosol | 4.1.3.38 | 1116152.3.891.peg | -
dihydropteroate synthase | 2-Amino-4-hydroxy-6-hydroxymethyl-7,8-dihydropteridine + 4-Aminobenzoate -> Dihydropteroate + H2O | cytosol | 2.5.1.15 | ECP02994382_RS16640 | -
dihydrofolate synthase | ATP + Dihydropteroate + L-glutamate -> ADP + 7,8-Dihydrofolate + H+ + phosphate | cytosol | 6.3.2.12 | 1116152.3.2365_11_19.peg | -
dihydrofolate reductase | 7,8-Dihydrofolate + NADP+ <-> Folate + NADPH | cytosol | 1.5.1.3 | ECP02994382_RS07365 or ECP02994382_RS23540 | -
Dihydrofolate Reductase | 7,8-Dihydrofolate + H+ + NADPH <-> NADP+ + 5,6,7,8-Tetrahydrofolate | cytosol | 1.5.1.3 | 1116152.3.4606_12.peg | -
TetrahydrofolateL-glutamate gamma-ligase (ADP-forming) | ATP + L-glutamate + 5,6,7,8-Tetrahydrofolate -> ADP + H+ + phosphate + Tetrahydrofolyl-[Glu](2) | cytosol | 6.3.2.17 | 1116152.3.2365_11_19.peg | -
dihydropteroate synthase | 2-Amino-4-hydroxy-6-hydroxymethyl-7,8-dihydropteridine diphosphate + 4-Aminobenzoate -> Dihydropteroate + Diphosphate | cytosol | 2.5.1.15 | 1116152.3.3277.peg | -
Folylpolyglutamate Synthetase (10Fthf) | 10-Formyltetrahydrofolate + ATP + 4 L-glutamate -> 10-formyltetrahydrofolate-[Glu](5) + ADP + 3 H2O + H+ + phosphate | cytosol | 6.3.2.17 | ECP02994382_RS12110 and ECP02994382_RS12110 | -
alkaline phosphatase (Dihydroneopterin) | 7,8-dihydroneopterin 3-triphosphate(4-) + 3 H2O -> Dihydroneopterin + 2 H+ + 3 phosphate | cytosol | 3.1.3.1 | ECP02994382_RS06170 | -
dihydroneopterin aldolase | Dihydroneopterin -> 2-Amino-4-hydroxy-6-hydroxymethyl-7,8-dihydropteridine + glycolaldehyde | cytosol | 4.1.2.25 | 1116152.3.3151_7.peg | -
2-amino-4-hydroxy-6-hydroxymethyldihydropteridine diphosphokinase | 2-Amino-4-hydroxy-6-hydroxymethyl-7,8-dihydropteridine + ATP -> 2-Amino-4-hydroxy-6-hydroxymethyl-7,8-dihydropteridine diphosphate + AMP + H+ | cytosol | 2.7.6.3 | 1116152.3.4702.peg | -
Meso-diaminopimelate D-dehydrogenase | meso-2,6-Diaminoheptanedioate + H2O + NADP+ <-> H+ + L-2-Amino-6-oxopimelate + NADPH + Ammonium | cytosol | 1.4.1.16 | 1116152.3.2936.peg | -
Dihydroneopterin triphosphate pyrophosphatase | 7,8-dihydroneopterin 3-triphosphate(4-) + H2O -> Dihydroneopterin monophosphate + H+ + Diphosphate | cytosol | 3.6.1.- | - | -
Dihydroneopterin monophosphate dephosphorylase | Dihydroneopterin monophosphate + H2O -> Dihydroneopterin + phosphate | cytosol | 3.6.1.- | - | -
5-Formethyltetrahydrofolate Cyclo-Ligase | 5-formyltetrahydrofolate(2-) + ATP -> ADP + 5,10-Methenyltetrahydrofolate + phosphate | cytosol | 6.3.3.2 | ECP02994382_RS15210 | -
Methenyltetrahydrofolate Cyclohydrolase | H2O + 5,10-Methenyltetrahydrofolate <-> 10-Formyltetrahydrofolate + H+ | cytosol | 3.5.4.9 | ECP02994382_RS00880 and ECP02994382_RS00880 | -
formyltetrahydrofolate deformylase | 10-Formyltetrahydrofolate + H2O -> Formate + H+ + 5,6,7,8-Tetrahydrofolate | cytosol | 3.5.1.10 | ECP02994382_RS05185 | -
Methylenetetrahydrofolate Dehydrogenase (NADP) | 5,10-Methylenetetrahydrofolate + NADP+ <-> 5,10-Methenyltetrahydrofolate + NADPH | cytosol | 1.5.1.5 | ECP02994382_RS00880 and ECP02994382_RS00880 | -
methylenetetrahydrofolate reductase NADPH2 | 5-Methyltetrahydrofolate + NADP+ <-> 2 H+ + 5,10-Methylenetetrahydrofolate + NADPH | cytosol | 1.5.1.20 | ECP02994382_RS20920 | -
GTP 7, 8-8, 9-Dihydrolase | GTP + H2O -> Formamidopyrimidine nucleoside triphosphate | cytosol | 3.5.4.16 | ECP02994382_RS11260 | -
Formamidopyrimidine Nucleoside Triphosphate 7, 8-8, 9-Dihydrolase | Formamidopyrimidine nucleoside triphosphate + H2O -> 2,5-Diaminopyrimidine nucleoside triphosphate + Formate + H+ | cytosol | 3.5.4.16 | ECP02994382_RS11260 | -
GTP 7, 8-8, 9-Dihydrolase | 2,5-Diaminopyrimidine nucleoside triphosphate -> 2,5-Diamino-6-(5-triphosphoryl-3,4-trihydroxy-2-oxopentyl)- amino-4-oxopyrimidine | cytosol | 3.5.4.16 | ECP02994382_RS11260 | -
2-Amino-4-Hydroxy-6- (Erythro-1, 2, 3-Trihydroxypropyl) Dihydropteridine Triphosphate 7, 8-8, 9-Dihydrolase | 7,8-dihydroneopterin 3-triphosphate(4-) + H2O -> 2,5-Diamino-6-(5-triphosphoryl-3,4-trihydroxy-2-oxopentyl)- amino-4-oxopyrimidine | cytosol | 3.5.4.16 | ECP02994382_RS11260 | -

Genes: 1116152.3.891.peg, 1116152.3.1653_22.peg, 1116152.3.3451_21.peg, ECP02994382_RS06170, 1116152.3.2936.peg, ECP02994382_RS07365, ECP02994382_RS23540, 1116152.3.4606_12.peg, 1116152.3.2365_11_19.peg, 1116152.3.3151_7.peg, ECP02994382_RS16640, 1116152.3.3277.peg, ECP02994382_RS12110, ECP02994382_RS15210, ECP02994382_RS05185, 1116152.3.4702.peg, ECP02994382_RS20920, ECP02994382_RS00880, ECP02994382_RS11260

Subsystem: Folate metabolism